A KEGG organism pathway
Organism: Cupriavidus sp. P-10 (Prokaryotes > Bacteria > Betaproteobacteria > Cupriavidus)
Genes are placed on KEGG's reference pathway by orthology. The organism may not use every step.
Only part of this genome's gene assignments is listed here.

## Reactions
* D-Glucose 1-phosphate => UDP-glucose. UTP + D-Glucose 1-phosphate <=> Diphosphate + UDP-glucose (R00289, EC 2.7.7.9). Catalysed by UTP--glucose-1-phosphate uridylyltransferase: galU (CTP10_R24180), galU (CTP10_R30160), galU (CTP10_R74720).
* D-Ribulose 5-phosphate <=> D-Xylulose 5-phosphate (R01529, EC 5.1.3.1). Catalysed by ribulose-phosphate 3-epimerase: rpe (CTP10_R29720), rpe (CTP10_R49540).

Name of this pathway: Pentose and glucuronate interconversions - Cupriavidus sp. P-10
KEGG pathway cupp00040
Class: Metabolism > Carbohydrate metabolism
